# Metabolic pathways - Fragilariopsis cylindrus (part 6 of 7)
KEGG pathway fcy01100
Organism: Fragilariopsis cylindrus (Eukaryotes > Protists > Stramenopiles > Diatoms)
Projected from a reference pathway through KEGG orthologs, so not all of it need apply to this organism.
Only part of this genome's gene assignments is listed here.

[Further reactions]
  Deoxyadenosine <=> Adenine. Deoxyadenosine + Orthophosphate <=> Adenine + 2-Deoxy-D-ribose 1-phosphate (R02557, EC 2.4.2.1). Catalysed by purine-nucleoside phosphorylase: FRACYDRAFT_189350.
  L-Methionine <=> 4-Methylthio-2-oxobutanoic acid. L-Methionine + Indolepyruvate <=> 4-Methylthio-2-oxobutanoic acid + L-Tryptophan (R12055, EC 2.6.1.-). Catalysed by aromatic aminotransferase: FRACYDRAFT_179232.
  Cob(I)yrinate a,c diamide <=> Adenosyl cobyrinate a,c diamide. Cob(I)yrinate a,c diamide + ATP <=> Adenosyl cobyrinate a,c diamide + Triphosphate (R05220, EC 2.5.1.17). Catalysed by cob(I)alamin adenosyltransferase: FRACYDRAFT_268193.
  Phytyl diphosphate <=> Geranylgeranyl diphosphate. Geranylgeranyl diphosphate + 3 H+ + 3 NADPH <=> Phytyl diphosphate + 3 NADP+ (R02063, EC 1.3.1.83). Catalysed by geranylgeranyl diphosphate/geranylgeranyl-bacteriochlorophyllide a reductase: GGR (FRACYDRAFT_267781).
  1-(5'-Phosphoribosyl)-5-amino-4-imidazolecarboxamide <=> 5-Amino-4-imidazolecarboxyamide. 1-(5'-Phosphoribosyl)-5-amino-4-imidazolecarboxamide + Diphosphate <=> 5-Amino-4-imidazolecarboxyamide + 5-Phospho-alpha-D-ribose 1-diphosphate (R04378, EC 2.4.2.7). Catalysed by adenine phosphoribosyltransferase: FRACYDRAFT_235828.
  Hypoxanthine <=> Adenine. Adenine + H2O <=> Hypoxanthine + Ammonia (R01244, EC 3.5.4.2). Catalysed by adenine deaminase: FRACYDRAFT_240186.
  Hypoxanthine <=> Deoxyinosine. Deoxyinosine + Orthophosphate <=> Hypoxanthine + 2-Deoxy-D-ribose 1-phosphate (R02748, EC 2.4.2.1). Catalysed by purine-nucleoside phosphorylase: FRACYDRAFT_189350.
  IMP <=> Hypoxanthine. IMP + Diphosphate <=> Hypoxanthine + 5-Phospho-alpha-D-ribose 1-diphosphate (R01132, EC 2.4.2.8). Catalysed by hypoxanthine phosphoribosyltransferase: HPRT.
  3-Methyl-2-oxobutanoic acid <=> [Dihydrolipoyllysine-residue (2-methylpropanoyl)transferase] S-(2-methylpropanoyl)dihydrolipoyllysine. 3-Methyl-2-oxobutanoic acid + Enzyme N6-(lipoyl)lysine <=> [Dihydrolipoyllysine-residue (2-methylpropanoyl)transferase] S-(2-methylpropanoyl)dihydrolipoyllysine + CO2 (R01701, EC 1.2.4.4). Catalysed by 2-oxoisovalerate dehydrogenase E1 component subunit alpha: BCKDE1-A; 2-oxoisovalerate dehydrogenase E1 component subunit beta: FRACYDRAFT_208648.
  2-Oxobutanoate <=> 2-(alpha-Hydroxypropyl)thiamine diphosphate. 2-Oxobutanoate + Thiamin diphosphate <=> 2-(alpha-Hydroxypropyl)thiamine diphosphate + CO2 (R10996, EC 1.2.4.4). Catalysed by 2-oxoisovalerate dehydrogenase E1 component subunit alpha: BCKDE1-A; 2-oxoisovalerate dehydrogenase E1 component subunit beta: FRACYDRAFT_208648.
  2-(alpha-Hydroxypropyl)thiamine diphosphate <=> Enzyme N6-(S-propyldihydrolipoyl)lysine. 2-(alpha-Hydroxypropyl)thiamine diphosphate + Enzyme N6-(lipoyl)lysine <=> Enzyme N6-(S-propyldihydrolipoyl)lysine + Thiamin diphosphate (R10997, EC 1.2.4.4). Catalysed by 2-oxoisovalerate dehydrogenase E1 component subunit alpha: BCKDE1-A; 2-oxoisovalerate dehydrogenase E1 component subunit beta: FRACYDRAFT_208648.
  (S)-3-Methyl-2-oxopentanoic acid <=> [Dihydrolipoyllysine-residue (2-methylpropanoyl)transferase] S-(2-methylbutanoyl)dihydrolipoyllysine. (S)-3-Methyl-2-oxopentanoic acid + Enzyme N6-(lipoyl)lysine <=> [Dihydrolipoyllysine-residue (2-methylpropanoyl)transferase] S-(2-methylbutanoyl)dihydrolipoyllysine + CO2 (R04225, EC 1.2.4.4). Catalysed by 2-oxoisovalerate dehydrogenase E1 component subunit alpha: BCKDE1-A; 2-oxoisovalerate dehydrogenase E1 component subunit beta: FRACYDRAFT_208648.
  (S)-2-Methylbutanoyl-CoA <=> [Dihydrolipoyllysine-residue (2-methylpropanoyl)transferase] S-(2-methylbutanoyl)dihydrolipoyllysine. (S)-2-Methylbutanoyl-CoA + Enzyme N6-(dihydrolipoyl)lysine <=> CoA + [Dihydrolipoyllysine-residue (2-methylpropanoyl)transferase] S-(2-methylbutanoyl)dihydrolipoyllysine (R03174, EC 2.3.1.168). Catalysed by 2-oxoisovalerate dehydrogenase E2 component (dihydrolipoyl transacylase): FRACYDRAFT_178096.
  D-Fructose <=> D-Fructose 6-phosphate. ATP + D-Fructose <=> ADP + D-Fructose 6-phosphate (R00760, EC 2.7.1.4). Catalysed by fructokinase: FRK1 (FRACYDRAFT_241978).
  D-Fructose 1-phosphate <=> Glycerone phosphate. D-Fructose 1-phosphate <=> Glycerone phosphate + D-Glyceraldehyde (R02568, EC 4.1.2.13). Catalysed by fructose-bisphosphate aldolase, class I: FRACYDRAFT_179823, FRACYDRAFT_182808, FRACYDRAFT_191311; fructose-bisphosphate aldolase, class II: FRACYDRAFT_206976, FRACYDRAFT_258994, FRACYDRAFT_269285.
  alpha-D-Glucose <=> beta-D-Glucose (R01602, EC 5.1.3.3). Catalysed by aldose 1-epimerase: FRACYDRAFT_140665.
  beta-D-Glucose <=> beta-D-Glucose 6-phosphate. ATP + beta-D-Glucose <=> ADP + beta-D-Glucose 6-phosphate (R01600, EC 2.7.1.2). Catalysed by glucokinase: GLK2.
  Uracil <=> Pseudouridine 5'-phosphate. Uracil + D-Ribose 5-phosphate <=> Pseudouridine 5'-phosphate + H2O (R01055, EC 4.2.1.70). Catalysed by pseudouridylate synthase: FRACYDRAFT_140928.
  CDP <=> CMP. ATP + CMP <=> ADP + CDP (R00512, EC 2.7.4.14). Catalysed by UMP-CMP kinase: FRACYDRAFT_163305, FRACYDRAFT_274749.
  dCTP <=> dCMP. dCTP + H2O <=> dCMP + Diphosphate (R01668, EC 3.6.1.12). Catalysed by dCTP diphosphatase: FRACYDRAFT_254541.
  dUDP <=> dUMP. ATP + dUMP <=> ADP + dUDP (R02098, EC 2.7.4.9). Catalysed by dTMP kinase: FRACYDRAFT_183955.
  dUMP <=> dCMP. dCMP + H2O <=> dUMP + Ammonia (R01663, EC 3.5.4.12). Catalysed by dCMP deaminase: FRACYDRAFT_185726.
  D-Proline <=> 1-Pyrroline-2-carboxylate. D-Proline + Oxygen <=> 1-Pyrroline-2-carboxylate + Hydrogen peroxide (R02894, EC 1.4.3.3). Catalysed by D-amino-acid oxidase: FRACYDRAFT_206086.
  L-Serine <=> D-Serine (R00589, EC 5.1.1.18). Catalysed by serine racemase: FRACYDRAFT_206137.
  L-Serine <=> Dehydroalanine. L-Serine <=> Dehydroalanine + H2O (R00590, EC 4.3.1.17). Catalysed by L-serine/L-threonine ammonia-lyase: FRACYDRAFT_185545.
  L-Serine <=> 5,10-Methylenetetrahydromethanopterin. L-Serine + 5,6,7,8-Tetrahydromethanopterin <=> 5,10-Methylenetetrahydromethanopterin + Glycine + H2O (R09099, EC 2.1.2.1). Catalysed by glycine hydroxymethyltransferase: mSHMT_1, cSMHT, cSHMT.
  Chitin <=> N-Acetyl-D-glucosamine. Chitin + H2O <=> N-Acetyl-D-glucosamine + Chitin (R01206, EC 3.2.1.14). Catalysed by chitinase: Fc_237671 (FRACYDRAFT_237671).
  Chitin <=> Chitobiose. Chitin + H2O <=> Chitobiose + Chitin (R02334, EC 3.2.1.14). Catalysed by chitinase: Fc_237671.
  Chitobiose <=> N-Acetyl-D-glucosamine. Chitobiose + H2O <=> 2 N-Acetyl-D-glucosamine (R00022, EC 3.2.1.52). Catalysed by hexosaminidase: HEXB1_1.
  Uroporphyrinogen I <=> Coproporphyrinogen I. Uroporphyrinogen I <=> Coproporphyrinogen I + 4 CO2 (R04972, EC 4.1.1.37). Catalysed by uroporphyrinogen decarboxylase: UROD4, UROD3, UROD2.
  Protoporphyrin <=> Magnesium protoporphyrin. ATP + Protoporphyrin + Magnesium cation + H2O <=> ADP + Orthophosphate + Magnesium protoporphyrin + 2 H+ (R03877, EC 6.6.1.1). Catalysed by magnesium chelatase subunit H: CHLH1 (FRACYDRAFT_169081), CHLH2 (FRACYDRAFT_261055); magnesium chelatase subunit D: ChlD1 (FRACYDRAFT_170289).
  Magnesium protoporphyrin <=> Magnesium protoporphyrin monomethyl ester. S-Adenosyl-L-methionine + Magnesium protoporphyrin <=> S-Adenosyl-L-homocysteine + Magnesium protoporphyrin monomethyl ester (R04237, EC 2.1.1.11). Catalysed by magnesium-protoporphyrin O-methyltransferase: ChlM (FRACYDRAFT_268444).
  Protochlorophyllide <=> Chlorophyllide. Chlorophyllide + NADP+ <=> Protochlorophyllide + NADPH + H+ (R03845, EC 1.3.1.33). Catalysed by protochlorophyllide reductase: FRACYDRAFT_159664, FRACYDRAFT_236759, FRACYDRAFT_242520, FRACYDRAFT_264188, POR1 (FRACYDRAFT_267731).
  Chlorophyllide <=> Chlorophyll a. Chlorophyllide + Phytyl diphosphate <=> Chlorophyll a + Diphosphate (R06284, EC 2.5.1.62). Catalysed by chlorophyll/bacteriochlorophyll a synthase: ChlG (FRACYDRAFT_223502).
  Divinylprotochlorophyllide <=> Protochlorophyllide. Divinylprotochlorophyllide + NADPH + H+ <=> Protochlorophyllide + NADP+ (R06896, EC 1.3.1.75). Catalysed by divinyl chlorophyllide a 8-vinyl-reductase: DVR2 (FRACYDRAFT_259321), DVR1 (FRACYDRAFT_268496).
  Heme <=> Cytochrome c. Cytochrome c <=> Apocytochrome c + Heme (R02480, EC 4.4.1.17). Catalysed by cytochrome c heme-lyase: FRACYDRAFT_163984, FRACYDRAFT_202199, FRACYDRAFT_261492.
  Heme <=> Heme O. Heme + H2O + trans,trans-Farnesyl diphosphate <=> Heme O + Diphosphate (R07411, EC 2.5.1.141). Catalysed by heme o synthase: FRACYDRAFT_271325.
  Heme O <=> Heme A. Heme O + H2O + 2 Acceptor <=> Heme A + 2 Reduced acceptor (R07412, EC 1.17.99.9). Catalysed by heme a synthase: FRACYDRAFT_267684.
  Heme <=> Biliverdin. Heme + 6 Reduced ferredoxin + 3 Oxygen + 6 H+ <=> Biliverdin + Fe2+ + CO + 6 Oxidized ferredoxin + 3 H2O (R11579, EC 1.14.15.20). Catalysed by heme oxygenase (biliverdin-producing, ferredoxin): HO_1 (FRACYDRAFT_269243), HO_3 (FRACYDRAFT_291489).
  alpha-D-Ribose 1-phosphate <=> D-Ribose 5-phosphate (R01057, EC 5.4.2.2). Catalysed by phosphoglucomutase: PGM2.
  UMP <=> Uracil. UMP + Diphosphate <=> Uracil + 5-Phospho-alpha-D-ribose 1-diphosphate (R00966, EC 2.4.2.9). Catalysed by uracil phosphoribosyltransferase: FRACYDRAFT_267087, FRACYDRAFT_268031.
  Thiamin diphosphate <=> Thiamin triphosphate. Thiamin triphosphate + H2O <=> Thiamin diphosphate + Orthophosphate (R00618, EC 3.6.1.28). Catalysed by thiamine-triphosphatase: FRACYDRAFT_239507.
  Thiamin diphosphate <=> Thiamin triphosphate. Thiamin diphosphate + ADP <=> Thiamin triphosphate + AMP (R11319, EC 2.7.4.3). Catalysed by adenylate kinase: FRACYDRAFT_143564, NMPK1_1, FRACYDRAFT_205600, FRACYDRAFT_232023.
  Inositol 1-phosphate <=> myo-Inositol. Inositol 1-phosphate + H2O <=> myo-Inositol + Orthophosphate (R01185, EC 3.1.3.25). Catalysed by myo-inositol-1(or 4)-monophosphatase: IMP1.
  myo-Inositol <=> 2,4,6/3,5-Pentahydroxycyclohexanone. myo-Inositol + NAD+ <=> 2,4,6/3,5-Pentahydroxycyclohexanone + NADH + H+ (R01183, EC 1.1.1.18). Catalysed by myo-inositol 2-dehydrogenase / D-chiro-inositol 1-dehydrogenase: InDH1 (FRACYDRAFT_181045).
  myo-Inositol + CDP-diacylglycerol <=> 1-Phosphatidyl-D-myo-inositol. CDP-diacylglycerol + myo-Inositol <=> CMP + 1-Phosphatidyl-D-myo-inositol (R01802, EC 2.7.8.11). Catalysed by CDP-diacylglycerol--inositol 3-phosphatidyltransferase: FRACYDRAFT_212958.
  1-Phosphatidyl-D-myo-inositol <=> 1-Phosphatidyl-1D-myo-inositol 3-phosphate. ATP + 1-Phosphatidyl-D-myo-inositol <=> ADP + 1-Phosphatidyl-1D-myo-inositol 3-phosphate (R03362, EC 2.7.1.137). Catalysed by phosphatidylinositol 3-kinase: FRACYDRAFT_151692.
  1-Phosphatidyl-1D-myo-inositol 4-phosphate <=> 1-Phosphatidyl-D-myo-inositol 4,5-bisphosphate. 1-Phosphatidyl-D-myo-inositol 4,5-bisphosphate + H2O <=> 1-Phosphatidyl-1D-myo-inositol 4-phosphate + Orthophosphate (R04404, EC 3.1.3.36). Catalysed by inositol polyphosphate 5-phosphatase INPP5B/F: FRACYDRAFT_194512.
  2-Polyprenyl-6-methoxy-1,4-benzoquinone <=> 2-Polyprenyl-3-methyl-6-methoxy-1,4-benzoquinone. 2-Polyprenyl-6-methoxy-1,4-benzoquinone + S-Adenosyl-L-methionine <=> 2-Polyprenyl-3-methyl-6-methoxy-1,4-benzoquinone + S-Adenosyl-L-homocysteine (R08774). Catalysed by 2-methoxy-6-polyprenyl-1,4-benzoquinol methylase: FRACYDRAFT_194850.
  L-Homocysteine <=> L-Methionine. S-Methyl-L-methionine + L-Homocysteine <=> 2 L-Methionine (R11063, EC 2.1.1.10). Catalysed by homocysteine S-methyltransferase: FRACYDRAFT_199970.
  UDP-glucose <=> alpha,alpha'-Trehalose 6-phosphate. UDP-glucose + alpha-D-Glucose 6-phosphate <=> UDP + alpha,alpha'-Trehalose 6-phosphate (R02737, EC 2.4.1.15). Catalysed by trehalose 6-phosphate synthase/phosphatase: FRACYDRAFT_184505.
  alpha,alpha'-Trehalose 6-phosphate <=> alpha,alpha-Trehalose. alpha,alpha'-Trehalose 6-phosphate + H2O <=> alpha,alpha-Trehalose + Orthophosphate (R02778, EC 3.1.3.12). Catalysed by trehalose 6-phosphate synthase/phosphatase: FRACYDRAFT_184505.
  Cellobiose <=> D-Glucose. Cellobiose + H2O <=> 2 D-Glucose (R00306, EC 3.2.1.21). Catalysed by beta-glucosidase: BGL3.
  Cellodextrin <=> Cellobiose. Cellodextrin + (n-2) H2O <=> (n-2) D-Glucose + Cellobiose (R02887, EC 3.2.1.21). Catalysed by beta-glucosidase: BGL3.
  1,3-beta-D-Glucan <=> D-Glucose. 1,3-beta-D-Glucan + H2O <=> D-Glucose + 1,3-beta-D-Glucan (R00308, EC 3.2.1.58). Catalysed by glucan 1,3-beta-glucosidase: EXG1 (FRACYDRAFT_206507), EXG2 (FRACYDRAFT_207213), EXG3 (FRACYDRAFT_291574), EXG4 (FRACYDRAFT_291575).
  beta-D-Glucoside <=> D-Glucose. beta-D-Glucoside + H2O <=> D-Glucose + ROH (R03527, EC 3.2.1.21). Catalysed by beta-glucosidase: BGL3.
  D-Glucuronolactone <=> D-Glucarate. D-Glucuronolactone + NAD+ + 2 H2O <=> D-Glucarate + NADH + H+ (R02957, EC 1.2.1.3). Catalysed by aldehyde dehydrogenase (NAD+): TMABA-DH.
  O-Succinyl-L-homoserine <=> 2-Oxobutanoate. O-Succinyl-L-homoserine + H2O <=> 2-Oxobutanoate + Succinate + Ammonia (R00999, EC 2.5.1.48). Catalysed by cystathionine gamma-synthase: FRACYDRAFT_276042.
  O-Succinyl-L-homoserine <=> L-Homocysteine. O-Succinyl-L-homoserine + Hydrogen sulfide <=> L-Homocysteine + Succinate (R01288, EC 2.5.1.48). Catalysed by cystathionine gamma-synthase: FRACYDRAFT_276042.
  Indole-3-acetaldehyde <=> Indole-3-acetate. Indole-3-acetaldehyde + NAD+ + H2O <=> Indole-3-acetate + NADH + H+ (R02678, EC 1.2.1.3). Catalysed by aldehyde dehydrogenase (NAD+): TMABA-DH.
  (Indol-3-yl)acetamide <=> 3-Indoleacetonitrile. (Indol-3-yl)acetamide <=> 3-Indoleacetonitrile + H2O (R04020, EC 4.2.1.84). Catalysed by nitrile hydratase subunit alpha: FRACYDRAFT_162294.
  L-Kynurenine <=> 4-(2-Aminophenyl)-2,4-dioxobutanoate. L-Kynurenine + 2-Oxoglutarate <=> 4-(2-Aminophenyl)-2,4-dioxobutanoate + L-Glutamate (R01956, EC 2.6.1.7). Catalysed by kynurenine---oxoglutarate transaminase / cysteine-S-conjugate beta-lyase / glutamine---phenylpyruvate transaminase: FRACYDRAFT_157973, FRACYDRAFT_195837.
  Nicotinate D-ribonucleotide <=> Nicotinate D-ribonucleoside. Nicotinate D-ribonucleotide + H2O <=> Nicotinate D-ribonucleoside + Orthophosphate (R03346, EC 3.1.3.-). Catalysed by IMP and pyridine-specific 5'-nucleotidase: FRACYDRAFT_263138.
  Nicotinate D-ribonucleoside <=> Nicotinate. Nicotinate D-ribonucleoside + Orthophosphate <=> Nicotinate + alpha-D-Ribose 1-phosphate + H+ (R02295, EC 2.4.2.1). Catalysed by purine-nucleoside phosphorylase: FRACYDRAFT_189350.
  dGDP <=> dGTP. dGTP + Pyruvate <=> dGDP + Phosphoenolpyruvate (R01858, EC 2.7.1.40). Catalysed by pyruvate kinase: PK4, PK2, PK7, PK1, PK5.
  dGDP <=> dGMP. ATP + dGMP <=> ADP + dGDP (R02090, EC 2.7.4.8). Catalysed by guanylate kinase: FRACYDRAFT_161507, FRACYDRAFT_248379.
  dCDP <=> dCMP. ATP + dCMP <=> ADP + dCDP (R01665, EC 2.7.4.14). Catalysed by UMP-CMP kinase: FRACYDRAFT_163305, FRACYDRAFT_274749.
  dCDP <=> dCMP. dCDP + H2O <=> dCMP + Orthophosphate (R01667, EC 3.6.1.12). Catalysed by dCTP diphosphatase: FRACYDRAFT_254541.
  Links Enzyme N6-(lipoyl)lysine + 4-Methyl-2-oxopentanoate and [Dihydrolipoyllysine-residue (2-methylpropanoyl)transferase] S-(3-methylbutanoyl)dihydrolipoyllysine. 4-Methyl-2-oxopentanoate + Enzyme N6-(lipoyl)lysine <=> [Dihydrolipoyllysine-residue (2-methylpropanoyl)transferase] S-(3-methylbutanoyl)dihydrolipoyllysine + CO2 (R01702, EC 1.2.4.4). Catalysed by 2-oxoisovalerate dehydrogenase E1 component subunit alpha: BCKDE1-A; 2-oxoisovalerate dehydrogenase E1 component subunit beta: FRACYDRAFT_208648.
  GDP-mannose <=> GDP-L-gulose (R07672, EC 5.1.3.18). Catalysed by GDP-D-mannose 3', 5'-epimerase: RMLB2_UXS2_1.
  GDP-L-gulose <=> GDP-L-galactose (R07673, EC 5.1.3.-). Catalysed by GDP-D-mannose 3', 5'-epimerase: RMLB2_UXS2_1.
  Ascorbate <=> Dehydroascorbate. Oxygen + 2 Ascorbate <=> 2 Dehydroascorbate + 2 H2O (R00068, EC 1.10.3.3). Catalysed by L-ascorbate oxidase: FRACYDRAFT_137507, FRACYDRAFT_181250, FRACYDRAFT_206397, FRACYDRAFT_235172.
  Ascorbate <=> Dehydroascorbate. Ascorbate + Hydrogen peroxide <=> Dehydroascorbate + 2 H2O (R00644, EC 1.11.1.11). Catalysed by L-ascorbate peroxidase: APX1 (FRACYDRAFT_173923), APX3 (FRACYDRAFT_287495).
  Ascorbate <=> Monodehydroascorbate. 2 Ascorbate + Hydrogen peroxide <=> 2 Monodehydroascorbate + 2 H2O (R09540, EC 1.11.1.11). Catalysed by L-ascorbate peroxidase: APX1, APX3.
  Oxalate <=> Oxalyl-CoA. ATP + Oxalate + CoA <=> AMP + Diphosphate + Oxalyl-CoA (R01558, EC 6.2.1.8). Catalysed by oxalate---CoA ligase: FRACYDRAFT_225387.
  4-Aminobutanoate <=> Homocarnosine. Homocarnosine + H2O <=> 4-Aminobutanoate + L-Histidine (R01992, EC 3.4.13.18). Catalysed by cytosolic nonspecific dipeptidase: FRACYDRAFT_236083.
  D-Arginine <=> 5-Guanidino-2-oxopentanoate. D-Arginine + H2O + Oxygen <=> 5-Guanidino-2-oxopentanoate + Ammonia + Hydrogen peroxide (R02923, EC 1.4.3.3). Catalysed by D-amino-acid oxidase: FRACYDRAFT_206086.
  Indole <=> L-Tryptophan. L-Serine + Indole <=> L-Tryptophan + H2O (R00674, EC 4.2.1.20). Catalysed by tryptophan synthase beta chain: FRACYDRAFT_251137.
  Pyridoxamine phosphate <=> Pyridoxamine. ATP + Pyridoxamine <=> ADP + Pyridoxamine phosphate (R02493, EC 2.7.1.35). Catalysed by pyridoxine kinase: FRACYDRAFT_275493.
  D-Gluconic acid <=> D-Glucono-1,5-lactone. D-Glucono-1,5-lactone + H2O <=> D-Gluconic acid (R01519, EC 3.1.1.17). Catalysed by gluconolactonase: FRACYDRAFT_235169.
  O-Phospho-L-serine <=> L-Cysteine. O-Phospho-L-serine + Hydrogen sulfide <=> L-Cysteine + Orthophosphate (R07274, EC 2.5.1.47). Catalysed by cysteine synthase: FRACYDRAFT_150265, FRACYDRAFT_166658, FRACYDRAFT_168185, FRACYDRAFT_229494.
  Tryptamine <=> Indole-3-acetaldehyde. Tryptamine + H2O + Oxygen <=> Indole-3-acetaldehyde + Ammonia + Hydrogen peroxide (R02173, EC 1.4.3.22). Catalysed by diamine oxidase: FRACYDRAFT_244491.
  Androstenedione <=> 5alpha-Androstane-3,17-dione. 5alpha-Androstane-3,17-dione + NADP+ <=> Androstenedione + NADPH + H+ (R10242, EC 1.3.1.22). Catalysed by 3-oxo-5-alpha-steroid 4-dehydrogenase 1: FRACYDRAFT_193359.
  Estrone <=> Estrone 3-sulfate. 3'-Phosphoadenylyl sulfate + Estrone <=> Adenosine 3',5'-bisphosphate + Estrone 3-sulfate (R02350, EC 2.8.2.4). Catalysed by estrone sulfotransferase: CHST1 (FRACYDRAFT_181614).
  Estrone <=> Estradiol-17beta. Estradiol-17beta + NAD+ <=> Estrone + NADH + H+ (R02352, EC 1.1.1.62). Catalysed by 17beta-estradiol 17-dehydrogenase / 3alpha(17beta)-hydroxysteroid dehydrogenase (NAD+) / 3-oxoacyl-[acyl-carrier protein] reductase alpha subunit: FRACYDRAFT_232706.
  Estriol <=> 16alpha-Hydroxyestrone. Estriol + NAD+ <=> 16alpha-Hydroxyestrone + NADH + H+ (R04681, EC 1.1.1.62). Catalysed by 17beta-estradiol 17-dehydrogenase / 3alpha(17beta)-hydroxysteroid dehydrogenase (NAD+) / 3-oxoacyl-[acyl-carrier protein] reductase alpha subunit: FRACYDRAFT_232706.
  Estriol <=> 16alpha-Hydroxyestrone. Estriol + NADP+ <=> 16alpha-Hydroxyestrone + NADPH + H+ (R04682, EC 1.1.1.62). Catalysed by 17beta-estradiol 17-dehydrogenase / 3alpha(17beta)-hydroxysteroid dehydrogenase (NAD+) / 3-oxoacyl-[acyl-carrier protein] reductase alpha subunit: FRACYDRAFT_232706.
  Estrone <=> Estradiol-17beta. Estradiol-17beta + NADP+ <=> Estrone + NADPH + H+ (R02353, EC 1.1.1.62). Catalysed by 17beta-estradiol 17-dehydrogenase / 3alpha(17beta)-hydroxysteroid dehydrogenase (NAD+) / 3-oxoacyl-[acyl-carrier protein] reductase alpha subunit: FRACYDRAFT_232706.
  Thymidine <=> dTMP. dTMP + H2O <=> Thymidine + Orthophosphate (R01569, EC 3.1.3.89). Catalysed by 5'-deoxynucleotidase: FRACYDRAFT_174516.
  Biotin <=> Biotinyl-5'-AMP. ATP + Biotin <=> Diphosphate + Biotinyl-5'-AMP (R01074, EC 6.3.4.15). Catalysed by BirA family transcriptional regulator, biotin operon repressor / biotin---[acetyl-CoA-carboxylase] ligase: FRACYDRAFT_233147.
  Biotinyl-5'-AMP <=> Holo-[carboxylase]. Biotinyl-5'-AMP + Apo-[carboxylase] <=> AMP + Holo-[carboxylase] (R05145, EC 6.3.4.15). Catalysed by BirA family transcriptional regulator, biotin operon repressor / biotin---[acetyl-CoA-carboxylase] ligase: FRACYDRAFT_233147.
  Urea <=> HCO3-. Urea + 2 H2O <=> HCO3- + 2 Ammonia (R13420, EC 3.5.1.5). Catalysed by urease: Fc_235647 (FRACYDRAFT_235647).
  6-Pyruvoyltetrahydropterin <=> 6-Lactoyl-5,6,7,8-tetrahydropterin. 6-Lactoyl-5,6,7,8-tetrahydropterin + NADP+ <=> 6-Pyruvoyltetrahydropterin + NADPH + H+ (R04285, EC 1.1.1.184). Catalysed by carbonyl reductase 1: FRACYDRAFT_248070, FRACYDRAFT_261152.
  6-Lactoyl-5,6,7,8-tetrahydropterin <=> Tetrahydrobiopterin. Tetrahydrobiopterin + NADP+ <=> 6-Lactoyl-5,6,7,8-tetrahydropterin + NADPH + H+ (R01813, EC 1.1.1.153). Catalysed by sepiapterin reductase: FRACYDRAFT_267066.
  7,8-Dihydrobiopterin <=> Sepiapterin. 7,8-Dihydrobiopterin + NADP+ <=> Sepiapterin + NADPH + H+ (R02975, EC 1.1.1.153, 1.1.1.184). Catalysed by sepiapterin reductase: FRACYDRAFT_267066; carbonyl reductase 1: FRACYDRAFT_248070, FRACYDRAFT_261152.
  Tetrahydrobiopterin <=> 4a-Hydroxytetrahydrobiopterin. L-Phenylalanine + Tetrahydrobiopterin + Oxygen <=> L-Tyrosine + 4a-Hydroxytetrahydrobiopterin (R07211, EC 1.14.16.1). Catalysed by phenylalanine-4-hydroxylase: PAH.
  4a-Hydroxytetrahydrobiopterin <=> Dihydrobiopterin. 4a-Hydroxytetrahydrobiopterin <=> Dihydrobiopterin + H2O (R04734, EC 4.2.1.96). Catalysed by 4a-hydroxytetrahydrobiopterin dehydratase: FRACYDRAFT_164417, FRACYDRAFT_212618.
  6-(1'-Hydroxy-2'-oxopropyl)-tetrahydropterin <=> 6-Pyruvoyltetrahydropterin. 6-(1'-Hydroxy-2'-oxopropyl)-tetrahydropterin + NADP+ <=> 6-Pyruvoyltetrahydropterin + NADPH + H+ (R11763, EC 1.1.1.153). Catalysed by sepiapterin reductase: FRACYDRAFT_267066.
  Naringenin <=> Naringenin 7-O-beta-D-glucoside. Naringenin 7-O-beta-D-glucoside + H2O <=> Naringenin + beta-D-Glucose (R13081, EC 3.2.1.21). Catalysed by beta-glucosidase: BGL3.
  (S)-4-Hydroxymandelonitrile <=> Dhurrin. Dhurrin + H2O <=> (S)-4-Hydroxymandelonitrile + beta-D-Glucose (R10035, EC 3.2.1.21). Catalysed by beta-glucosidase: BGL3.
  Ethanolamine phosphate <=> Acetaldehyde. Ethanolamine phosphate + H2O <=> Acetaldehyde + Ammonia + Orthophosphate (R00748, EC 4.2.3.2). Catalysed by ethanolamine-phosphate phospho-lyase: FRACYDRAFT_275149.
  S-(Hydroxymethyl)glutathione <=> S-Formylglutathione. S-(Hydroxymethyl)glutathione + NAD+ <=> S-Formylglutathione + NADH + H+ (R06983, EC 1.1.1.284). Catalysed by S-(hydroxymethyl)glutathione dehydrogenase / alcohol dehydrogenase: ADH2.
  S-Formylglutathione <=> Formate. S-Formylglutathione + H2O <=> Formate + Glutathione (R00527, EC 3.1.2.12). Catalysed by S-formylglutathione hydrolase: SFGH1 (FRACYDRAFT_212164).
  Dopamine <=> 3-Methoxytyramine. S-Adenosyl-L-methionine + Dopamine <=> S-Adenosyl-L-homocysteine + 3-Methoxytyramine (R04301, EC 2.1.1.6). Catalysed by catechol O-methyltransferase: FRACYDRAFT_196067, FRACYDRAFT_268190.
  Homovanillate <=> 3,4-Dihydroxyphenylacetate. S-Adenosyl-L-methionine + 3,4-Dihydroxyphenylacetate <=> S-Adenosyl-L-homocysteine + Homovanillate (R03304, EC 2.1.1.6). Catalysed by catechol O-methyltransferase: FRACYDRAFT_196067, FRACYDRAFT_268190.
  5-Oxoproline <=> L-Glutamate. ATP + 5-Oxoproline + 2 H2O <=> ADP + Orthophosphate + L-Glutamate (R00251, EC 3.5.2.9). Catalysed by 5-oxoprolinase (ATP-hydrolysing): OPL (FRACYDRAFT_260195).
  Propanoate <=> Propanoyl-CoA. ATP + Propanoate + CoA <=> AMP + Diphosphate + Propanoyl-CoA (R00925, EC 6.2.1.1). Catalysed by acetyl-CoA synthetase: FRACYDRAFT_224808, ACS, FRACYDRAFT_254980.
  D-Tagatose 6-phosphate <=> D-Tagatose 1,6-bisphosphate. D-Tagatose 6-phosphate + ATP <=> D-Tagatose 1,6-bisphosphate + ADP (R03236, EC 2.7.1.11). Catalysed by 6-phosphofructokinase 1: ATP-PFK1.
  D-Tagatose 6-phosphate <=> D-Tagatose 1,6-bisphosphate. CTP + D-Tagatose 6-phosphate <=> CDP + D-Tagatose 1,6-bisphosphate (R03237, EC 2.7.1.11). Catalysed by 6-phosphofructokinase 1: ATP-PFK1.
  D-Tagatose 6-phosphate <=> D-Tagatose 1,6-bisphosphate. UTP + D-Tagatose 6-phosphate <=> UDP + D-Tagatose 1,6-bisphosphate (R03238, EC 2.7.1.11). Catalysed by 6-phosphofructokinase 1: ATP-PFK1.
  D-Tagatose 6-phosphate <=> D-Tagatose 1,6-bisphosphate. ITP + D-Tagatose 6-phosphate <=> IDP + D-Tagatose 1,6-bisphosphate (R03239, EC 2.7.1.11). Catalysed by 6-phosphofructokinase 1: ATP-PFK1.
  myo-Inositol 4-phosphate <=> myo-Inositol. myo-Inositol 4-phosphate + H2O <=> myo-Inositol + Orthophosphate (R01186, EC 3.1.3.25). Catalysed by myo-inositol-1(or 4)-monophosphatase: IMP1.
  Agmatine <=> N-Carbamoylputrescine. Agmatine + H2O <=> N-Carbamoylputrescine + Ammonia (R01416, EC 3.5.3.12). Catalysed by agmatine deiminase: FRACYDRAFT_241370.
  Putrescine <=> 4-Aminobutyraldehyde. Putrescine + Oxygen + H2O <=> 4-Aminobutyraldehyde + Ammonia + Hydrogen peroxide (R01151, EC 1.4.3.22). Catalysed by diamine oxidase: FRACYDRAFT_244491.
  4-Aminobutyraldehyde <=> 4-Aminobutanoate. 4-Aminobutyraldehyde + NADP+ + H2O <=> 4-Aminobutanoate + NADPH + H+ (R01986, EC 1.2.1.3). Catalysed by aldehyde dehydrogenase (NAD+): TMABA-DH.
  4-Aminobutyraldehyde <=> 4-Aminobutanoate. 4-Aminobutyraldehyde + NAD+ + H2O <=> 4-Aminobutanoate + NADH + H+ (R02549, EC 1.2.1.3). Catalysed by aldehyde dehydrogenase (NAD+): TMABA-DH.
  Spermidine <=> Putrescine. Spermidine + Oxygen + H2O <=> Putrescine + 3-Aminopropanal + Hydrogen peroxide (R09077, EC 1.5.3.17). Catalysed by polyamine oxidase: FRACYDRAFT_240044.
  L-Adrenaline <=> L-Metanephrine. S-Adenosyl-L-methionine + L-Adrenaline <=> S-Adenosyl-L-homocysteine + L-Metanephrine (R02920, EC 2.1.1.6). Catalysed by catechol O-methyltransferase: FRACYDRAFT_196067, FRACYDRAFT_268190.
  3,4-Dihydroxymandelaldehyde <=> 3,4-Dihydroxyphenylethyleneglycol. 3,4-Dihydroxyphenylethyleneglycol + NAD+ <=> 3,4-Dihydroxymandelaldehyde + NADH + H+ (R04880, EC 1.1.1.1). Catalysed by S-(hydroxymethyl)glutathione dehydrogenase / alcohol dehydrogenase: ADH2.
  3,4-Dihydroxyphenylethyleneglycol <=> 3-Methoxy-4-hydroxyphenylethyleneglycol. S-Adenosyl-L-methionine + 3,4-Dihydroxyphenylethyleneglycol <=> S-Adenosyl-L-homocysteine + 3-Methoxy-4-hydroxyphenylethyleneglycol (R04881, EC 2.1.1.6). Catalysed by catechol O-methyltransferase: FRACYDRAFT_196067, FRACYDRAFT_268190.
  3,4-Dihydroxymandelate <=> 3-Methoxy-4-hydroxymandelate. S-Adenosyl-L-methionine + 3,4-Dihydroxymandelate <=> S-Adenosyl-L-homocysteine + 3-Methoxy-4-hydroxymandelate (R04887, EC 2.1.1.6). Catalysed by catechol O-methyltransferase: FRACYDRAFT_196067, FRACYDRAFT_268190.
  L-Noradrenaline <=> L-Normetanephrine. S-Adenosyl-L-methionine + L-Noradrenaline <=> S-Adenosyl-L-homocysteine + L-Normetanephrine (R02534, EC 2.1.1.6). Catalysed by catechol O-methyltransferase: FRACYDRAFT_196067, FRACYDRAFT_268190.
  L-Glutamate 5-semialdehyde <=> L-Glutamate. L-Glutamate 5-semialdehyde + NAD+ + H2O <=> L-Glutamate + NADH + H+ (R00245, EC 1.2.1.88). Catalysed by 1-pyrroline-5-carboxylate dehydrogenase: FRACYDRAFT_208511.
  alpha-D-Galactose 1-phosphate <=> UDP-alpha-D-galactose. UTP + alpha-D-Galactose 1-phosphate <=> Diphosphate + UDP-alpha-D-galactose (R00502, EC 2.7.7.64). Catalysed by UDP-sugar pyrophosphorylase: USP2, USP1.
  UDP-L-arabinose <=> UDP-L-arabinofuranose (R09009, EC 5.4.99.9). Catalysed by UDP-galactopyranose mutase: FRACYDRAFT_226210.
  1-Alkyl-2-acylglycerol <=> 1-Alkyl-2-acylglycerophosphoethanolamine. CDP-ethanolamine + 1-Alkyl-2-acylglycerol <=> CMP + 1-Alkyl-2-acylglycerophosphoethanolamine (R06364, EC 2.7.8.1). Catalysed by ethanolaminephosphotransferase: FRACYDRAFT_157499, FRACYDRAFT_180315.
  sn-Glycerol 3-phosphate <=> Glycerone phosphate. sn-Glycerol 3-phosphate + NAD+ <=> Glycerone phosphate + NADH + H+ (R00842, EC 1.1.1.8). Catalysed by glycerol-3-phosphate dehydrogenase (NAD+): FRACYDRAFT_180647, FRACYDRAFT_207939.
  sn-Glycerol 3-phosphate <=> Glycerone phosphate. sn-Glycerol 3-phosphate + FAD <=> Glycerone phosphate + FADH2 (R00848, EC 1.1.5.3). Catalysed by glycerol-3-phosphate dehydrogenase: FRACYDRAFT_276098.
  2-Acetyl-1-alkyl-sn-glycero-3-phosphocholine <=> 1-Organyl-2-lyso-sn-glycero-3-phosphocholine. Acetyl-CoA + 1-Organyl-2-lyso-sn-glycero-3-phosphocholine <=> CoA + 2-Acetyl-1-alkyl-sn-glycero-3-phosphocholine (R03437, EC 2.3.1.67). Catalysed by lysophosphatidylcholine acyltransferase / lyso-PAF acetyltransferase: FRACYDRAFT_259829.
  1-Organyl-2-lyso-sn-glycero-3-phosphocholine <=> 1-Radyl-2-acyl-sn-glycero-3-phosphocholine. Acyl-CoA + 1-Organyl-2-lyso-sn-glycero-3-phosphocholine <=> CoA + 1-Radyl-2-acyl-sn-glycero-3-phosphocholine (R03438, EC 2.3.1.23). Catalysed by lysophosphatidylcholine acyltransferase / lyso-PAF acetyltransferase: FRACYDRAFT_259829.
